One subsystem of AGORA 1.03 Peptostreptococcus stomatis DSM 17678, a genome-scale metabolic model of Peptostreptococcus stomatis DSM 17678: 12 reactions and 13 genes.

1. 1-Pyrroline-4-hydroxy-2-carboxylate aminohydrolase (decyclizing)
   1-Pyrroline-4-hydroxy-2-carboxylate + H2O + H+ <=> 2,5-Dioxopentanoate + Ammonium  (cytosol)
   Genes: g.2602.peg.86

2. N-acetylornithine carbamoyltransferase
   N(2)-acetyl-L-ornithine + Carbamoyl phosphate => N-Acetyl-L-citrulline + phosphate  (cytosol)
   Genes: g.2602.peg.295

3. arginine decarboxylase, EC 4.1.1.19
   L-argininium(1+) + H+ => agmatinium(2+) + CO2  (cytosol)
   Genes: g.2602.peg.1172

4. L-Erythro-4-Hydroxyglutamate:2-Oxoglutarate Aminotransferase, EC 2.6.1.23
   2-Oxoglutarate + erythro-4-hydroxy-L-glutamate(1-) => 4-hydroxy-2-oxoglutarate(2-) + L-glutamate(1-)  (cytosol)
   Genes: g.2602.peg.342 or g.2602.peg.76 or g.2602.peg.554 or g.2602.peg.1768 or g.2602.peg.1529

5. gamma-glutamyl-gamma aminobutyric acid dehydrogenase, EC 1.2.1.-
   gamma-glutamyl-gamma-butyraldehyde + H2O + NADP+ <=> gamma-glutamyl-gamma aminobutyric acid + 2 H+ + NADPH  (cytosol)
   Genes: g.2602.peg.697 or g.2602.peg.1723

6. Gamma-glutamyl-gamma aminobutyric acid dehydrogenase, NAD
   gamma-glutamyl-gamma-butyraldehyde + H2O + NAD+ <=> gamma-glutamyl-gamma aminobutyric acid + 2 H+ + NADH  (cytosol)
   Genes: g.2602.peg.1723 or g.2602.peg.697

7. methylthioadenosine nucleosidase, EC 3.2.2.16, 3.2.2.9
   5-Methylthioadenosine + H2O => 5-Methylthio-D-ribose + Adenine  (cytosol)
   Genes: g.2602.peg.1328 and g.2602.peg.1328

8. L-ProlineNADP+ 5-oxidoreductase
   NADP+ + L-proline <=> 1-Pyrroline-5-carboxylate + 2 H+ + NADPH  (cytosol)
   Genes: 596315.3.peg.288

9. L-ProlineNAD+ 5-Oxidoreductase, EC 1.5.1.2, 1.5.99.8
   NAD+ + L-proline => 1-Pyrroline-5-carboxylate + 2 H+ + NADH  (cytosol)
   Genes: g.2602.peg.1502

10. putative succinylornthine synthesis (hypothetical reaction)
   Ornithine + Succinate => H2O + N2-Succinyl-L-ornithine  (cytosol)

11. N-succinyl-L-ornithine transcarbamylase
   Carbamoyl phosphate + N2-Succinyl-L-ornithine => phosphate + N-succinyl-L-citrulline  (cytosol)

12. N-succinyl-L-citrulline desuccinylase (spontaneous)
   H2O + N-succinyl-L-citrulline => L-citrulline + H+ + Succinate  (cytosol)

Genes: g.2602.peg.86, g.2602.peg.295, g.2602.peg.1172, g.2602.peg.342, g.2602.peg.76, g.2602.peg.554, g.2602.peg.1768, g.2602.peg.1529, g.2602.peg.697, g.2602.peg.1723, g.2602.peg.1328, 596315.3.peg.288, g.2602.peg.1502

Subsystem: Arginine and proline metabolism